# 2-Oxocarboxylic acid metabolism - Streptomyces viridifaciens
KEGG pathway svr01210
Organism: Streptomyces viridifaciens (Prokaryotes > Bacteria > Actinomycetota > Streptomyces)
Projected from a reference pathway through KEGG orthologs, so not all of it need apply to this organism.
Class: Pathway map

[Valine/isoleucine biosynthesis, pyruvate => valine / 2-oxobutanoate => isoleucine (module M00019, complete in this genome)]
(1) Pyruvate => (S)-2-Acetolactate. (S)-2-Acetolactate + CO2 <=> 2 Pyruvate (R00226, EC 2.2.1.6). Catalysed by acetolactate synthase I/II/III large subunit: CP971_11370; acetolactate synthase I/III small subunit: ilvN (CP971_11365).
(2) (S)-2-Acetolactate <=> 3-Hydroxy-3-methyl-2-oxobutanoic acid (R05071, EC 1.1.1.86). Catalysed by ketol-acid reductoisomerase: ilvC (CP971_11360).
(3) 3-Hydroxy-3-methyl-2-oxobutanoic acid => (R)-2,3-Dihydroxy-3-methylbutanoate. (R)-2,3-Dihydroxy-3-methylbutanoate + NADP+ <=> 3-Hydroxy-3-methyl-2-oxobutanoic acid + NADPH + H+ (R04440, EC 1.1.1.86). Catalysed by ketol-acid reductoisomerase: ilvC.
  Alternative to steps 2-3: (S)-2-Acetolactate => (R)-2,3-Dihydroxy-3-methylbutanoate. (R)-2,3-Dihydroxy-3-methylbutanoate + NADP+ <=> (S)-2-Acetolactate + NADPH + H+ (R04439, EC 1.1.1.86). Catalysed by ketol-acid reductoisomerase: ilvC.
(4) (R)-2,3-Dihydroxy-3-methylbutanoate => 3-Methyl-2-oxobutanoic acid. (R)-2,3-Dihydroxy-3-methylbutanoate <=> 3-Methyl-2-oxobutanoic acid + H2O (R04441, EC 4.2.1.9). Catalysed by dihydroxy-acid dehydratase: CP971_18780.
(5) 3-Methyl-2-oxobutanoic acid <=> L-Valine. L-Valine + 2-Oxoglutarate <=> 3-Methyl-2-oxobutanoic acid + L-Glutamate (R01214, EC 2.6.1.42). Catalysed by branched-chain amino acid aminotransferase: CP971_11330, CP971_26990.
(6) New starting compound: 2-Oxobutanoate => (S)-2-Aceto-2-hydroxybutanoate. Pyruvate + 2-Oxobutanoate <=> (S)-2-Aceto-2-hydroxybutanoate + CO2 (R08648, EC 2.2.1.6). Catalysed by acetolactate synthase I/II/III large subunit: CP971_11370; acetolactate synthase I/III small subunit: ilvN.
(7) (S)-2-Aceto-2-hydroxybutanoate <=> (R)-3-Hydroxy-3-methyl-2-oxopentanoate (R05069, EC 1.1.1.86). Catalysed by ketol-acid reductoisomerase: ilvC.
(8) (R)-3-Hydroxy-3-methyl-2-oxopentanoate => (R)-2,3-Dihydroxy-3-methylpentanoate. (R)-2,3-Dihydroxy-3-methylpentanoate + NADP+ <=> (R)-3-Hydroxy-3-methyl-2-oxopentanoate + NADPH + H+ (R05068, EC 1.1.1.86). Catalysed by ketol-acid reductoisomerase: ilvC.
(9) (R)-2,3-Dihydroxy-3-methylpentanoate => (S)-3-Methyl-2-oxopentanoic acid. (R)-2,3-Dihydroxy-3-methylpentanoate <=> (S)-3-Methyl-2-oxopentanoic acid + H2O (R05070, EC 4.2.1.9). Catalysed by dihydroxy-acid dehydratase: CP971_18780.
(10) (S)-3-Methyl-2-oxopentanoic acid <=> L-Isoleucine. L-Isoleucine + 2-Oxoglutarate <=> (S)-3-Methyl-2-oxopentanoic acid + L-Glutamate (R02199, EC 2.6.1.42). Catalysed by branched-chain amino acid aminotransferase: CP971_11330, CP971_26990.

[Citrate cycle, first carbon oxidation, oxaloacetate => 2-oxoglutarate (module M00010, complete in this genome)]
(1) Oxaloacetate + Acetyl-CoA => Citrate. Citrate + CoA <=> Acetyl-CoA + H2O + Oxaloacetate (R00351, EC 2.3.3.1). Catalysed by citrate synthase: CP971_10205, CP971_14305.
(2) Citrate => Isocitrate. Citrate <=> cis-Aconitate + H2O (R01325, EC 4.2.1.3). Catalysed by aconitate hydratase: acnA (CP971_22450). Then: Isocitrate <=> cis-Aconitate + H2O (R01900, EC 4.2.1.3). Catalysed by aconitate hydratase: acnA. Alternatively: Citrate <=> Isocitrate (R01324, EC 4.2.1.3). Catalysed by aconitate hydratase: acnA.
(3) Isocitrate => 2-Oxoglutarate. Isocitrate + NADP+ <=> Oxalosuccinate + NADPH + H+ (R01899, EC 1.1.1.42). Catalysed by isocitrate dehydrogenase: CP971_03780. Then: Oxalosuccinate <=> 2-Oxoglutarate + CO2 (R00268, EC 1.1.1.42). Catalysed by isocitrate dehydrogenase: CP971_03780. Alternatively: Isocitrate + NADP+ <=> 2-Oxoglutarate + CO2 + NADPH + H+ (R00267, EC 1.1.1.42). Catalysed by isocitrate dehydrogenase: CP971_03780.

[Ornithine biosynthesis, glutamate => ornithine (module M00028, complete in this genome)]
(1) L-Glutamate => N-Acetyl-L-glutamate. Acetyl-CoA + L-Glutamate <=> CoA + N-Acetyl-L-glutamate (R00259, EC 2.3.1.1). Catalysed by amino-acid N-acetyltransferase: CP971_18670; glutamate N-acetyltransferase / amino-acid N-acetyltransferase: argJ (CP971_26865), argJ (CP971_31540), argJ (CP971_33665); N-acetylglutamate synthase: CP971_12840.
(2) N-Acetyl-L-glutamate => N-Acetyl-L-glutamate 5-phosphate. ATP + N-Acetyl-L-glutamate <=> ADP + N-Acetyl-L-glutamate 5-phosphate (R02649, EC 2.7.2.8). Catalysed by acetylglutamate kinase: argB (CP971_26870).
(3) N-Acetyl-L-glutamate 5-phosphate => N-Acetyl-L-glutamate 5-semialdehyde. N-Acetyl-L-glutamate 5-semialdehyde + Orthophosphate + NADP+ <=> N-Acetyl-L-glutamate 5-phosphate + NADPH + H+ (R03443, EC 1.2.1.38). Catalysed by N-acetyl-gamma-glutamyl-phosphate reductase: CP971_26860.
(4) N-Acetyl-L-glutamate 5-semialdehyde => N-Acetylornithine. N-Acetylornithine + 2-Oxoglutarate <=> N-Acetyl-L-glutamate 5-semialdehyde + L-Glutamate (R02283, EC 2.6.1.11). Catalysed by acetylornithine/N-succinyldiaminopimelate aminotransferase: CP971_26875.
(5) N-Acetylornithine => L-Ornithine. N-Acetylornithine + L-Glutamate <=> L-Ornithine + N-Acetyl-L-glutamate (R02282, EC 2.3.1.35). Catalysed by glutamate N-acetyltransferase / amino-acid N-acetyltransferase: argJ.

[Leucine biosynthesis, 2-oxoisovalerate => 2-oxoisocaproate (module M00432, complete in this genome)]
(1) 3-Methyl-2-oxobutanoic acid + Acetyl-CoA => alpha-Isopropylmalate. alpha-Isopropylmalate + CoA <=> Acetyl-CoA + 3-Methyl-2-oxobutanoic acid + H2O (R01213, EC 2.3.3.13). Catalysed by 2-isopropylmalate synthase: CP971_07135, CP971_09920, CP971_11325, leuA (CP971_22910).
(2) alpha-Isopropylmalate => (2R,3S)-3-Isopropylmalate. alpha-Isopropylmalate <=> 2-Isopropylmaleate + H2O (R03968, EC 4.2.1.33). Catalysed by 3-isopropylmalate/(R)-2-methylmalate dehydratase large subunit: leuC (CP971_09915), leuC (CP971_11235); 3-isopropylmalate/(R)-2-methylmalate dehydratase small subunit: leuD (CP971_09910), leuD (CP971_11230). Then: (2R,3S)-3-Isopropylmalate <=> 2-Isopropylmaleate + H2O (R04001, EC 4.2.1.33). Catalysed by 3-isopropylmalate/(R)-2-methylmalate dehydratase large subunit: leuC; 3-isopropylmalate/(R)-2-methylmalate dehydratase small subunit: leuD.
(3) (2R,3S)-3-Isopropylmalate => 4-Methyl-2-oxopentanoate. (2R,3S)-3-Isopropylmalate + NAD+ <=> (2S)-2-Isopropyl-3-oxosuccinate + NADH + H+ (R04426, EC 1.1.1.85). Catalysed by 3-isopropylmalate dehydrogenase: CP971_09900, CP971_11335. Then: 4-Methyl-2-oxopentanoate + CO2 <=> (2S)-2-Isopropyl-3-oxosuccinate (R01652). Non-enzymatic.

[Ectoine biosynthesis, aspartate => ectoine (module M00033, partly present)]
(1) L-Aspartate => 4-Phospho-L-aspartate. ATP + L-Aspartate <=> ADP + 4-Phospho-L-aspartate (R00480, EC 2.7.2.4). Catalysed by aspartate kinase: CP971_17675.
(2) 4-Phospho-L-aspartate => L-Aspartate 4-semialdehyde. L-Aspartate 4-semialdehyde + Orthophosphate + NADP+ <=> 4-Phospho-L-aspartate + NADPH + H+ (R02291, EC 1.2.1.11). Catalysed by aspartate-semialdehyde dehydrogenase: CP971_17680, CP971_24800.
(3) L-Aspartate 4-semialdehyde => L-2,4-Diaminobutanoate. L-Glutamate + L-Aspartate 4-semialdehyde <=> 2-Oxoglutarate + L-2,4-Diaminobutanoate (R06977, EC 2.6.1.76). Catalysed by diaminobutyrate-2-oxoglutarate transaminase: CP971_06290.
(4) L-2,4-Diaminobutanoate => N(gamma)-Acetyldiaminobutyrate. Reaction R06978. No gene is listed for this step.
(5) N(gamma)-Acetyldiaminobutyrate => Ectoine. Reaction R06979. No gene is listed for this step.

[Isoleucine biosynthesis, pyruvate => 2-oxobutanoate (module M00535, partly present)]
(1) Pyruvate => (R)-2-Methylmalate. Reaction R07399. No gene is listed for this step.
(2) (R)-2-Methylmalate => 2-Methylmaleate. (R)-2-Methylmalate <=> 2-Methylmaleate + H2O (R03896, EC 4.2.1.35). Catalysed by 3-isopropylmalate/(R)-2-methylmalate dehydratase large subunit: leuC; 3-isopropylmalate/(R)-2-methylmalate dehydratase small subunit: leuD.
(3) 2-Methylmaleate => D-erythro-3-Methylmalate. 2-Methylmaleate + H2O <=> D-erythro-3-Methylmalate (R03898, EC 4.2.1.35). Catalysed by 3-isopropylmalate/(R)-2-methylmalate dehydratase large subunit: leuC; 3-isopropylmalate/(R)-2-methylmalate dehydratase small subunit: leuD.
(4) D-erythro-3-Methylmalate => 2-Oxobutanoate. 2-Oxobutanoate + CO2 + NADH + H+ <=> D-erythro-3-Methylmalate + NAD+ (R00994, EC 1.1.1.85). Catalysed by 3-isopropylmalate dehydrogenase: CP971_09900, CP971_11335.

[Further reactions]
  2-Oxoglutarate <=> L-Glutamate. L-Alanine + 2-Oxoglutarate <=> Pyruvate + L-Glutamate (R00258, EC 2.6.1.2). Catalysed by alanine-synthesizing transaminase: CP971_13190, CP971_25735.
  Links 2-Oxoglutarate + L-Phenylalanine and L-Glutamate + Phenylpyruvate. L-Phenylalanine + 2-Oxoglutarate <=> Phenylpyruvate + L-Glutamate (R00694, EC 2.6.1.1). Catalysed by aspartate aminotransferase: CP971_19445.
  Links 2-Oxoglutarate + L-Tyrosine and L-Glutamate + 3-(4-Hydroxyphenyl)pyruvate. L-Tyrosine + 2-Oxoglutarate <=> 3-(4-Hydroxyphenyl)pyruvate + L-Glutamate (R00734, EC 2.6.1.1). Catalysed by aspartate aminotransferase: CP971_19445.
  2-Oxoglutarate => Succinyl-CoA. 2 Reduced ferredoxin + Succinyl-CoA + CO2 + 2 H+ <=> 2 Oxidized ferredoxin + 2-Oxoglutarate + CoA (R01197, EC 1.2.7.11, 1.2.7.3). Catalysed by 2-oxoglutarate/2-oxoacid ferredoxin oxidoreductase subunit alpha: CP971_13920; 2-oxoglutarate/2-oxoacid ferredoxin oxidoreductase subunit beta: CP971_13915.
  2-Oxoglutarate => Succinyl-CoA. 2-Oxoglutarate + CoA + NAD+ <=> Succinyl-CoA + CO2 + NADH + H+ (R08549, EC 1.2.1.105). Catalysed by dihydrolipoyl dehydrogenase: lpdA (CP971_24220), lpdA (CP971_31625); multifunctional 2-oxoglutarate metabolism enzyme: CP971_12165.
  2-Oxoadipate => Glutaryl-CoA. 2-Oxoadipate + CoA + NAD+ <=> Glutaryl-CoA + CO2 + NADH + H+ (R01933, EC 1.2.1.-). Catalysed by dihydrolipoyl dehydrogenase: lpdA.
  Pyruvate => Acetyl-CoA. Pyruvate + CoA + NAD+ <=> Acetyl-CoA + CO2 + NADH + H+ (R00209, EC 1.2.1.104). Catalysed by pyruvate dehydrogenase E1 component: aceE (CP971_23295); dihydrolipoyl dehydrogenase: lpdA; pyruvate dehydrogenase E2 component (dihydrolipoyllysine-residue acetyltransferase): sucB (CP971_24215).
  Pyruvate => Acetyl-CoA. 2 Reduced ferredoxin + Acetyl-CoA + CO2 + 2 H+ <=> 2 Oxidized ferredoxin + Pyruvate + CoA (R01196, EC 1.2.7.11). Catalysed by 2-oxoglutarate/2-oxoacid ferredoxin oxidoreductase subunit alpha: CP971_13920; 2-oxoglutarate/2-oxoacid ferredoxin oxidoreductase subunit beta: CP971_13915.
  3-Methyl-2-oxobutanoic acid => 2-Methylpropanoyl-CoA. 3-Methyl-2-oxobutanoic acid + CoA + NAD+ <=> 2-Methylpropanoyl-CoA + CO2 + NADH + H+ (R01210, EC 1.2.1.25). Catalysed by 2-oxoisovalerate dehydrogenase E1 component subunit alpha: CP971_16215, pdhA (CP971_16715); 2-oxoisovalerate dehydrogenase E1 component subunit beta: CP971_16210, CP971_16720; dihydrolipoyl dehydrogenase: lpdA; 2-oxoisovalerate dehydrogenase E2 component (dihydrolipoyl transacylase): CP971_16205, CP971_16725.
  2-Oxobutanoate <=> (S)-2-Aminobutanoate. (S)-2-Aminobutanoate + 2-Oxoglutarate <=> 2-Oxobutanoate + L-Glutamate (R10991, EC 2.6.1.42). Catalysed by branched-chain amino acid aminotransferase: CP971_11330, CP971_26990.
  (S)-3-Methyl-2-oxopentanoic acid => (S)-2-Methylbutanoyl-CoA. (S)-3-Methyl-2-oxopentanoic acid + CoA + NAD+ <=> (S)-2-Methylbutanoyl-CoA + CO2 + NADH + H+ (R03171, EC 1.2.1.25). Catalysed by 2-oxoisovalerate dehydrogenase E1 component subunit alpha: CP971_16215, pdhA; 2-oxoisovalerate dehydrogenase E1 component subunit beta: CP971_16210, CP971_16720; dihydrolipoyl dehydrogenase: lpdA; 2-oxoisovalerate dehydrogenase E2 component (dihydrolipoyl transacylase): CP971_16205, CP971_16725.
  Oxaloacetate <=> L-Aspartate. L-Aspartate + 2-Oxoglutarate <=> Oxaloacetate + L-Glutamate (R00355, EC 2.6.1.1). Catalysed by aspartate aminotransferase: CP971_19445.
  alpha-Isopropylmalate => (2R,3S)-3-Isopropylmalate. (2R,3S)-3-Isopropylmalate <=> alpha-Isopropylmalate (R10170, EC 4.2.1.33). Catalysed by 3-isopropylmalate/(R)-2-methylmalate dehydratase large subunit: leuC; 3-isopropylmalate/(R)-2-methylmalate dehydratase small subunit: leuD.
  (2R,3S)-3-Isopropylmalate => 4-Methyl-2-oxopentanoate. (2R,3S)-3-Isopropylmalate + NAD+ <=> 4-Methyl-2-oxopentanoate + CO2 + NADH + H+ (R10052, EC 1.1.1.85). Catalysed by 3-isopropylmalate dehydrogenase: CP971_09900, CP971_11335.
  4-Methyl-2-oxopentanoate <=> L-Leucine. L-Leucine + 2-Oxoglutarate <=> 4-Methyl-2-oxopentanoate + L-Glutamate (R01090, EC 2.6.1.42). Catalysed by branched-chain amino acid aminotransferase: CP971_11330, CP971_26990.
  4-Methyl-2-oxopentanoate => 3-Methylbutanoyl-CoA. 4-Methyl-2-oxopentanoate + CoA + NAD+ <=> 3-Methylbutanoyl-CoA + CO2 + NADH + H+ (R01651, EC 1.2.1.25). Catalysed by 2-oxoisovalerate dehydrogenase E1 component subunit alpha: CP971_16215, pdhA; 2-oxoisovalerate dehydrogenase E1 component subunit beta: CP971_16210, CP971_16720; dihydrolipoyl dehydrogenase: lpdA; 2-oxoisovalerate dehydrogenase E2 component (dihydrolipoyl transacylase): CP971_16205, CP971_16725.
  2-(2'-Methylthio)ethylmalic acid <=> 3-(2'-Methylthio)ethylmalic acid (R08620, EC 4.2.1.170). Catalysed by 3-isopropylmalate/(R)-2-methylmalate dehydratase large subunit: leuC.
  Links 2-Oxo-5-methylthiopentanoic acid and Homomethionine. 2-Oxo-5-methylthiopentanoic acid + L-Amino acid <=> Homomethionine + 2-Oxo acid (R08622, EC 2.6.1.-). Catalysed by branched-chain amino acid aminotransferase: CP971_11330, CP971_26990.
  2-(3'-Methylthio)propylmalic acid <=> 3-(3'-Methylthio)propylmalic acid (R08624, EC 4.2.1.170). Catalysed by 3-isopropylmalate/(R)-2-methylmalate dehydratase large subunit: leuC.
  Links 2-Oxo-6-methylthiohexanoic acid and Dihomomethionine. 2-Oxo-6-methylthiohexanoic acid + L-Amino acid <=> Dihomomethionine + 2-Oxo acid (R08626, EC 2.6.1.-). Catalysed by branched-chain amino acid aminotransferase: CP971_11330, CP971_26990.
  2-(4'-Methylthio)butylmalic acid <=> 3-(4'-Methylthio)butylmalic acid (R08628, EC 4.2.1.170). Catalysed by 3-isopropylmalate/(R)-2-methylmalate dehydratase large subunit: leuC.
  2-(5'-Methylthio)pentylmalic acid <=> 3-(5'-Methylthio)pentylmalic acid (R08634, EC 4.2.1.170). Catalysed by 3-isopropylmalate/(R)-2-methylmalate dehydratase large subunit: leuC.
  2-(6'-Methylthio)hexylmalic acid <=> 3-(6'-Methylthio)hexylmalic acid (R08641, EC 4.2.1.170). Catalysed by 3-isopropylmalate/(R)-2-methylmalate dehydratase large subunit: leuC.
  2-(7'-Methylthio)heptylmalic acid <=> 3-(7'-Methylthio)heptylmalic acid (R08645, EC 4.2.1.170). Catalysed by 3-isopropylmalate/(R)-2-methylmalate dehydratase large subunit: leuC.

[Modules complete in this genome]
  Valine/isoleucine biosynthesis, pyruvate => valine / 2-oxobutanoate => isoleucine (M00019)
  Ornithine biosynthesis, glutamate => ornithine (M00028)
  Citrate cycle, first carbon oxidation, oxaloacetate => 2-oxoglutarate (M00010)
  Citrate cycle, second carbon oxidation, 2-oxoglutarate => oxaloacetate (M00011)
  Leucine biosynthesis, 2-oxoisovalerate => 2-oxoisocaproate (M00432)
  Pyruvate oxidation, pyruvate => acetyl-CoA (M00307)
